One subsystem of unknown_taxon_SEED_model (freiburgermsu/CommScores), a genome-scale metabolic model of an organism or community that the file does not name: 19 reactions and 77 genes.
The model file names no subsystems; reactions are grouped by the subsystem or pathway that their identifiers have in BiGG, VMH, KEGG or MetaCyc, so a group may be only a fragment of its pathway.

1. ATP oxaloacetate carboxy lyase transphosphorylatingphosphoenolpyruvate forming, EC 4.1.1.49
   ATP + Oxaloacetate => ADP + CO2 + Phosphoenolpyruvate  (cytosol)
   Genes: PR2_S17_assembly.RAST.CDS.3479 or PR2_S17_assembly.RAST.CDS.3479_mRNA

2. ATP pyruvate 2 O phosphotransferase, EC 2.7.1.40
   ADP + Phosphoenolpyruvate + H+ => ATP + Pyruvate  (cytosol)
   Genes: PR2_S17_assembly.RAST.CDS.4310 or PR2_S17_assembly.RAST.CDS.4310_mRNA or PR2_S17_assembly.RAST.CDS.5336 or PR2_S17_assembly.RAST.CDS.5336_mRNA

3. pyruvate thiamin diphosphate acetaldehydetransferase decarboxylating, EC 1.2.4.1, 2.2.1.6, 4.1.1.1
   Pyruvate + TPP + H+ => CO2 + 2-Hydroxyethyl-ThPP  (cytosol)
   Genes: (PR2_S17_assembly.RAST.CDS.2425 or PR2_S17_assembly.RAST.CDS.2425_mRNA) or (PR2_S17_assembly.RAST.CDS.2759 or PR2_S17_assembly.RAST.CDS.2759_mRNA) or (PR2_S17_assembly.RAST.CDS.2758 or PR2_S17_assembly.RAST.CDS.2758_mRNA)

4. 2-(alpha-Hydroxyethyl)thiamine diphosphate:lipoamide, EC 1.2.4.1
   Lipoamide + 2-Hydroxyethyl-ThPP => TPP + S-Acetyldihydrolipoamide  (cytosol)
   Genes: PR2_S17_assembly.RAST.CDS.2425 or PR2_S17_assembly.RAST.CDS.2425_mRNA

5. acetyl-CoA:enzyme N6-(dihydrolipoyl)lysine S-acetyltransferase, EC 2.3.1.12
   CoA + S-Acetyldihydrolipoamide => Acetyl-CoA + Dihydrolipoamide  (cytosol)
   Genes: PR2_S17_assembly.RAST.CDS.2424 or PR2_S17_assembly.RAST.CDS.2424_mRNA

6. 2 phospho D glycerate hydro lyase phosphoenolpyruvate forming, EC 4.2.1.11
   2-Phospho-D-glycerate <=> H2O + Phosphoenolpyruvate  (cytosol)
   Genes: PR2_S17_assembly.RAST.CDS.3324 or PR2_S17_assembly.RAST.CDS.3324_mRNA

7. 2-Phospho-D-glycerate 2,3-phosphomutase, EC 5.4.2.1, 5.4.2.11, 5.4.2.12
   2-Phospho-D-glycerate <=> 3-Phosphoglycerate  (cytosol)
   Genes: PR2_S17_assembly.RAST.CDS.3564 or PR2_S17_assembly.RAST.CDS.3564_mRNA

8. ATP:3-phospho-D-glycerate 1-phosphotransferase, EC 2.7.2.3
   ATP + 3-Phosphoglycerate <=> ADP + 1,3-Bisphospho-D-glycerate  (cytosol)
   Genes: PR2_S17_assembly.RAST.CDS.1458 or PR2_S17_assembly.RAST.CDS.1458_mRNA

9. D-Glyceraldehyde-3-phosphate:NAD+ oxidoreductase(phosphorylating), EC 1.2.1.12, 1.2.1.59
   NAD + Phosphate + Glyceraldehyde3-phosphate <=> NADH + H+ + 1,3-Bisphospho-D-glycerate  (cytosol)
   Genes: PR2_S17_assembly.RAST.CDS.4379 or PR2_S17_assembly.RAST.CDS.4379_mRNA

10. D-Glyceraldehyde-3-phosphate:NADP+ oxidoreductase(phosphorylating), EC 1.2.1.13, 1.2.1.59
   NADPH + H+ + 1,3-Bisphospho-D-glycerate => NADP + Phosphate + Glyceraldehyde3-phosphate  (cytosol)
   Genes: PR2_S17_assembly.RAST.CDS.2104

11. D glyceraldehyde 3 phosphate aldose ketose isomerase, EC 5.3.1.1
   Glyceraldehyde3-phosphate <=> Glycerone-phosphate  (cytosol)
   Genes: (PR2_S17_assembly.RAST.CDS.1873 or PR2_S17_assembly.RAST.CDS.1873_mRNA) or (PR2_S17_assembly.RAST.CDS.2877 or PR2_S17_assembly.RAST.CDS.2877_mRNA)

12. Ethanol:NAD+ oxidoreductase, EC 1.1.1.1, 1.1.1.71
   NAD + Ethanol <=> NADH + H+ + Acetaldehyde  (cytosol)
   Genes: PR2_S17_assembly.RAST.CDS.1594 or PR2_S17_assembly.RAST.CDS.1594_mRNA or PR2_S17_assembly.RAST.CDS.1680 or PR2_S17_assembly.RAST.CDS.1680_mRNA or PR2_S17_assembly.RAST.CDS.2279 or PR2_S17_assembly.RAST.CDS.28 or PR2_S17_assembly.RAST.CDS.28_mRNA or PR2_S17_assembly.RAST.CDS.4196 or PR2_S17_assembly.RAST.CDS.4196_mRNA or PR2_S17_assembly.RAST.CDS.4587 or PR2_S17_assembly.RAST.CDS.4587_mRNA or PR2_S17_assembly.RAST.CDS.590

13. Acetaldehyde:NAD+ oxidoreductase, EC 1.2.1.3, 1.2.1.5
   H2O + NAD + Acetaldehyde => NADH + Acetate + 2 H+  (cytosol)
   Genes: PR2_S17_assembly.RAST.CDS.1195 or PR2_S17_assembly.RAST.CDS.1195_mRNA or PR2_S17_assembly.RAST.CDS.1383 or PR2_S17_assembly.RAST.CDS.1685 or PR2_S17_assembly.RAST.CDS.1685_mRNA or PR2_S17_assembly.RAST.CDS.27 or PR2_S17_assembly.RAST.CDS.27_mRNA or PR2_S17_assembly.RAST.CDS.3863 or PR2_S17_assembly.RAST.CDS.3863_mRNA or PR2_S17_assembly.RAST.CDS.4140 or PR2_S17_assembly.RAST.CDS.4140_mRNA or PR2_S17_assembly.RAST.CDS.4951 or PR2_S17_assembly.RAST.CDS.4951_mRNA or PR2_S17_assembly.RAST.CDS.50 or PR2_S17_assembly.RAST.CDS.50_mRNA or PR2_S17_assembly.RAST.CDS.5148 or PR2_S17_assembly.RAST.CDS.5148_mRNA or PR2_S17_assembly.RAST.CDS.640 or PR2_S17_assembly.RAST.CDS.640_mRNA

14. Acetate:CoA ligase (AMP-forming), EC 6.2.1.1
   ATP + CoA + Acetate => PPi + AMP + Acetyl-CoA + H+  (cytosol)
   Genes: (PR2_S17_assembly.RAST.CDS.2730 or PR2_S17_assembly.RAST.CDS.2730_mRNA or PR2_S17_assembly.RAST.CDS.4212 or PR2_S17_assembly.RAST.CDS.4212_mRNA or PR2_S17_assembly.RAST.CDS.4463 or PR2_S17_assembly.RAST.CDS.4463_mRNA) or (PR2_S17_assembly.RAST.CDS.3761 or PR2_S17_assembly.RAST.CDS.3761_mRNA)

15. Acetaldehyde:NADP+ oxidoreductase, EC 1.2.1.3, 1.2.1.4, 1.2.1.5
   H2O + NADP + Acetaldehyde => NADPH + Acetate + 2 H+  (cytosol)
   Genes: PR2_S17_assembly.RAST.CDS.2521 or PR2_S17_assembly.RAST.CDS.2521_mRNA

16. alpha-D-Glucose 1-phosphate 1,6-phosphomutase, EC 5.4.2.2, 5.4.2.5
   Glucose-1-phosphate <=> D-glucose-6-phosphate  (cytosol)
   Genes: PR2_S17_assembly.RAST.CDS.1185 or PR2_S17_assembly.RAST.CDS.95 or PR2_S17_assembly.RAST.CDS.95_mRNA

17. D glucose 1 epimerase, EC 5.1.3.3
   D-Glucose <=> beta-D-Glucose  (cytosol)
   Genes: PR2_S17_assembly.RAST.CDS.2281 or PR2_S17_assembly.RAST.CDS.2281_mRNA or PR2_S17_assembly.RAST.CDS.4390 or PR2_S17_assembly.RAST.CDS.4390_mRNA

18. ATP:alpha-D-glucose 6-phosphotransferase, EC 2.7.1.1, 2.7.1.2
   ATP + ALPHA-D-GLUCOSE <=> ADP + H+ + 6-O-phosphonato-alpha-D-glucopyranose  (cytosol)
   Genes: PR2_S17_assembly.RAST.CDS.4381 or PR2_S17_assembly.RAST.CDS.4381_mRNA

19. phosphoglucose mutase, EC 5.4.2.2
   Glucose-1-phosphate <=> 6-O-phosphonato-alpha-D-glucopyranose  (cytosol)
   Genes: PR2_S17_assembly.RAST.CDS.1185 or PR2_S17_assembly.RAST.CDS.95 or PR2_S17_assembly.RAST.CDS.95_mRNA

Subsystem: Glycolysis / Gluconeogenesis